Nucleotides in an organism or community that the file does not name
Subsystem of 1234_or_mb1_mdr_rdr_dp_mb2_lib_bz_fix (JorgeAEP/JorgeEspejel_MasterThesis), a genome-scale metabolic model of an organism or community that the file does not name. It holds 4 reactions and 3 genes.
The model file names no subsystems; reactions are grouped by the subsystem or pathway that their identifiers have in BiGG, VMH, KEGG or MetaCyc, so a group may be only a fragment of its pathway.

reaction | equation | compartment | EC | gene rule | PMID
ADKd: Adenylate kinase (d form) | DAMP + DATP ⇌ 2 DADP | cytosol | - | ECPGAH_04428 | -
CPK1: Adenylate kinase | CMP + CTP ⇌ 2 CDP | cytosol | - | ECPGAH_04428 | -
CYTK2_1: Adenylate kinase | CTP + DCMP ⇌ CDP + DCDP | cytosol | - | ECPGAH_04428 | -
SADT: Sulfate adenylyltransferase | ATP + H+ + Sulfate → Adenosine 5'-phosphosulfate + Diphosphate | cytosol | 2.7.7.4 | ECPGAH_00663 and ECPGAH_00664 | -